Model Exported from COBRA Toolbox (emilpaulitz/PCM): Strigol biosynthesis
Organism: Arabidopsis thaliana
8 reactions and 4 genes.

reaction | equation | compartment | EC | gene rule | PMID
R10282: beta-carotene 9-cis-all-trans isomerase | beta-Carotene ⇌ 9-cis-beta-Carotene | chloroplast | 5.2.1.14 | D27 [AT1G03055] | -
R10557: 9-cis-beta-carotene:O2 oxidoreductase (9',10'-cleaving) | O2, oxygen + 9-cis-beta-Carotene ⇌ 9-cis-10'-Apo-beta-carotenal + beta-Ionone | chloroplast | 1.13.11.68 | CCD7 [AT2G44990] | -
R10558: 9-cis-10'-apo-beta-carotenal:O2 oxidoreductase (14,15-cleaving, carlactone-forming) | 2 O2, oxygen + 9-cis-10'-Apo-beta-carotenal ⇌ Carlactone + (2E,4E,6E)-7-Hydroxy-4-methylhepta-2,4,6-trienal | chloroplast | 1.13.11.69 | CCD8 [AT4G32810] | -
R13560 | 3 O2, oxygen + 2 Carlactone ⇌ 2 H2O, water + 2 (11R)-Carlactonoic acid | chloroplast | 1.14.-.- | CYP711A1 [AT2G26170] | -
R13563 | O2, oxygen + 2 (11R)-Carlactonoic acid ⇌ 2 H2O, water + 2 5-Deoxystrigol | chloroplast | - | D27 [AT1G03055] | -
R08990 | O2, oxygen + 2 5-Deoxystrigol ⇌ 2 Strigol | chloroplast | 1.14.13.- | D27 [AT1G03055] | -
Tr_strigol: Strigol transporter | Strigol [chloroplast] → Strigol [cytosol] | several | - | - | -
Boundary reactions, chloroplast, leaves the system: (2E,4E,6E)-7-Hydroxy-4-methylhepta-2,4,6-trienal.